AGORA2 Streptococcus mutans N3209: Tetrahydrobiopterin metabolism
Organism: Streptococcus mutans N3209
4 reactions and 4 genes.

reaction | equation | compartment | EC | gene rule | PMID
DHPR: 6, 7-Dihydropteridine Reductase | 6,7-dihydrobiopterin + proton + Nicotinamide adenine dinucleotide - reduced => Nicotinamide adenine dinucleotide + 5,6,7,8-tetrahydrobiopterin | cytosol | 1.5.1.34 | SMU75_RS08055 or SMU75_RS01780 | -
GTPCI: GTP Cyclohydrolase I | GTP + Water => 7,8-dihydroneopterin 3-triphosphate(4-) + Formate + proton | cytosol | 3.5.4.16 | 857125.3.958_1.peg | -
PTHPS: 6-Pyruvoyltetrahydropterin Synthase | 7,8-dihydroneopterin 3-triphosphate(4-) => 6-pyruvoyl-5,6,7,8-tetrahydropterin + triphosphate(5-) | cytosol | 4.2.3.12 | queD | -
r0398: NADPH:6, 7-Dihydropteridine Oxidoreductase Ec:1.5.1.34 | 6,7-dihydrobiopterin + proton + Nicotinamide adenine dinucleotide phosphate - reduced => Nicotinamide adenine dinucleotide phosphate + 5,6,7,8-tetrahydrobiopterin | cytosol | - | SMU75_RS01780 or SMU75_RS08055 | -